AGORA 1.03 Clostridium botulinum Bf: Cholesterol metabolism
Organism: Clostridium botulinum Bf
4 reactions and 4 genes.

1. Dimethylallyltranstransferase, EC 2.5.1.1
   Dimethylallyl diphosphate + Isopentenyl diphosphate -> Geranyl diphosphate + Diphosphate  (cytosol)
   Genes: (g.1519.peg.2179) and (g.1519.peg.2179) and (g.1519.peg.2179)

2. Geranyltranstransferase, EC 2.5.1.10
   Geranyl diphosphate + Isopentenyl diphosphate -> Farnesyl diphosphate + Diphosphate  (cytosol)
   Genes: ((g.1519.peg.2179) and (g.1519.peg.2179) and (g.1519.peg.2179)) or ((g.1519.peg.2179))

3. Farnesyltranstransferase, EC 2.5.1.29
   Farnesyl diphosphate + Isopentenyl diphosphate -> 2-trans,6-trans,10-trans-geranylgeranyl diphosphate(3-) + Diphosphate  (cytosol)
   Genes: ((g.1519.peg.2179)) or ((g.1519.peg.891))

4. Farnesyltranstransferase (Trans, Trans, Cis-Geranylgeranyl Diphosphate-Generating), EC 2.5.1.-
   Farnesyl diphosphate + Isopentenyl diphosphate -> Diphosphate + trans,trans,cis-Geranylgeranyl diphosphate  (cytosol)
   Genes: g.1519.peg.2672 or g.1519.peg.2129

Genes: g.1519.peg.2179, g.1519.peg.891, g.1519.peg.2672, g.1519.peg.2129